One subsystem of 1196169.3 (emmamglass/PATHGENN), a genome-scale metabolic model of Listeria monocytogenes serotype 1/2a str. 10-0933: 6 reactions and 10 genes.
The model file names no subsystems; reactions are grouped by the subsystem or pathway that their identifiers have in BiGG, VMH, KEGG or MetaCyc, so a group may be only a fragment of its pathway.
Gene identifiers with a prefix, such as lmt:LMRG_01847, appear to be sequence matches in KEGG and can belong to other species.

- 4-Nitrophenyl phosphate + H2O <=> PNP + Phosphate in the cytosol. 4-Nitrophenylphosphatase (EC 3.1.3.1, 3.1.3.2, 3.1.3.41), encoded by lmt:LMRG_01847 or salr:FQU85_09145.
- Benzoyl phosphate + H2O => Phosphate + H+ + Benzoate in the cytosol. Benzoyl phosphate phosphohydrolase (EC 3.6.1.7), encoded by lmo:lmo1381.
- Benzamide + H2O => NH3 + Benzoate in the cytosol. Acylamide aminohydrolase (EC 3.5.1.4), encoded by vei:Veis_0353 or fbt:D770_25305 or lmt:LMRG_02147 or lagg:B0E33_10030 or lmos:LMOSLCC7179_0825.
- o-Nitrobenzoate + 2 NADPH + 2 H+ <=> o-Hydroxylaminobenzoate + H2O + 2 NADP in the cytosol. rxn07541 (EC 1.7.1.-), encoded by ag:BAF56676.
- Vanillin + H2O + NAD <=> Vanillate + NADH + 2 H+ in the cytosol. vanillin:NAD oxidoreductase (EC 1.2.1.67), encoded by pstg:E8M01_18255.
- NADPH + O2 + 2 H+ + Anthranilate => NADP + NH3 + 2,3-Dihydroxybenzoate in the cytosol. Anthranilate,Nadph:Oxygen Oxidoreductase (3-Hydroxylating, Deaminating) (EC 1.14.13.35), no gene assigned.

Subsystem: Aminobenzoate degradation